Phenylalanine metabolism in Escherichia coli KTE16
Subsystem of AGORA2 Escherichia coli KTE16, a genome-scale metabolic model of Escherichia coli KTE16, version 2.01. It holds 20 reactions and 28 genes.

reaction | equation | compartment | EC | gene rule | PMID
DDPA: 3-deoxy-D-arabino-heptulosonate 7-phosphate synthetase | D-Erythrose 4-phosphate + H2O + Phosphoenolpyruvate -> 2-Dehydro-3-deoxy-D-arabino-heptonate 7-phosphate + phosphate | cytosol | 4.1.2.15 | unknown gene and (WCY_RS17220 or WCY_RS07015 or WCY_RS12440 or WCY_RS07415) and unknown gene | -
DHQS: 3-dehydroquinate synthase | 2-Dehydro-3-deoxy-D-arabino-heptonate 7-phosphate -> 3-Dehydroquinate + phosphate | cytosol | 4.2.3.4 | WP_000439850.1 or WCY_RS02675 | -
DHQTi: 3-dehydroquinate dehydratase, irreversible | 3-Dehydroquinate -> 3-Dehydroshikimate + H2O | cytosol | 4.2.1.10 | WCY_RS12500 | -
SHK3Dr: shikimate dehydrogenase | 3-Dehydroshikimate + H+ + NADPH <-> NADP+ + Shikimate | cytosol | 1.1.1.25 | WCY_RS03190 or WCY_RS12505 or WP_000038463.1 or WP_001520218.1 or WP_000383457.1 | -
SHK3OR: shikimate:NAD+ 3-oxidoreductase | NAD+ + Shikimate <-> 3-Dehydroshikimate + H+ + NADH | cytosol | - | WP_000383457.1 | -
SHKK: shikimate kinase | ATP + Shikimate -> ADP + H+ + Shikimate 5-phosphate | cytosol | 2.7.1.71 | 1169335.3.4527_1.peg | -
PSCVT: 3-phosphoshikimate 1-carboxyvinyltransferase | Phosphoenolpyruvate + Shikimate 5-phosphate <-> 5-O-(1-Carboxyvinyl)-3-phosphoshikimate + phosphate | cytosol | 2.5.1.19 | 1169335.3.1680_6.peg | -
CHORS: chorismate synthase | 5-O-(1-Carboxyvinyl)-3-phosphoshikimate -> chorismate + phosphate | cytosol | 4.2.3.5 | 1169335.3.3203.peg | -
CHORM: chorismate mutase | chorismate -> Prephenate | cytosol | 5.4.99.5 | 1169335.3.1181_10.peg or 1169335.3.3607_10_13.peg or 1169335.3.3608_10_23.peg | -
LAGAT: L-arogenate aminotransferase | L-Arogenate + 2-Oxoglutarate <-> L-glutamate + Prephenate | cytosol | - | WCY_RS04175 or WP_001297164.1 | -
PHETA1: Phenylalanine Transaminase | 2-Oxoglutarate + L-phenylalanine <-> L-glutamate + keto-phenylpyruvate | cytosol | 2.6.1.1, 2.6.1.42, 2.6.1.5, 2.6.1.57, 2.6.1.58, 2.6.1.9 | 1169335.3.1700_21.peg or 1169335.3.214_16.peg or 1169335.3.2892_20.peg or 1169335.3.3646_21.peg or 1169335.3.508_21.peg | -
PPOR: Phenylpyruvate:Oxygen Oxidoreductase (Hydroxylating, Decarboxylating) | O2 + keto-phenylpyruvate -> 2-Hydroxyphenylacetate + CO2 | cytosol | 1.13.11.27 | WCY_RS22200 or WCY_RS22200 | -
LARGNAT: L-arogenate:2-oxoglutarate aminotransferase | L-Arogenate + Oxaloacetate <-> L-aspartate + Prephenate | cytosol | 2.6.1.57 | 1169335.3.1700_21.peg or 1169335.3.214_16.peg or 1169335.3.2892_20.peg or 1169335.3.3646_21.peg or 1169335.3.508_21.peg | -
PPNDH: prephenate dehydratase | H+ + Prephenate -> CO2 + H2O + keto-phenylpyruvate | cytosol | 4.2.1.51 | 1169335.3.3607_10_13.peg | -
QUI3OR: L-quinate:NADP+ 3-oxidoreductase | NADP+ + Quinate <-> 3-Dehydroquinate + H+ + NADPH | cytosol | - | WP_000383457.1 | -
QUI5OR: Quinate:NAD+ 5-oxidoreductase | NAD+ + Quinate <-> 3-Dehydroquinate + H+ + NADH | cytosol | - | WP_000383457.1 | -
PACCOAL: Phenylacetate Coenzyme A Ligase | ATP + CoA + phenylacetate -> AMP + phenylacetyl-CoA(4-) + Diphosphate | cytosol | 6.2.1.30 | - | -
PHACOAO: predicted multicomponent oxygenase/reductase subunit for phenylacetic acid degradation | H2O + O2 + phenylacetyl-CoA(4-) -> cis-dihydrodiol derivative of phenylacetyl-CoA | cytosol | 1.14.13.149 | - | -
KACOAT2: Beta-ketoadipyl-CoA thiolase | CoA + cis-dihydrodiol derivative of phenylacetyl-CoA + H2O -> Acetyl-CoA + 3-hydroxyadipyl-CoA | cytosol | 2.3.1.16 | - | -
PHYCBOXL: L-Phenylalanine Carboxy-Lyase | H+ + L-phenylalanine -> CO2 + 2-phenylethanamine | cytosol | 4.1.1.28, 4.1.1.53 | WP_001005579.1 or WCY_RS23575 | -